bin.5.strict (franciscozorrilla/metaGEM), a genome-scale metabolic model of an organism or community that the file does not name: subsystems with one or two reactions
The model file names no subsystems; reactions are grouped by the subsystem or pathway that their identifiers have in BiGG, VMH, KEGG or MetaCyc, so a group may be only a fragment of its pathway.

- (R)-3-Hydroxydodecanoyl-[acyl-carrier protein] + CoA <-> Acyl carrier protein + (R)-3-Hydroxydodecanoyl-CoA in the cytosol. 3 Hydroxyacyl ACPCoA Transacylase, no gene assigned.
- 3-Oxododecanoyl-CoA + H+ + NADPH <-> NADP+ + (R)-3-Hydroxydodecanoyl-CoA in the cytosol. R  Hydroxyacyl CoANADP oxidoreductase, no gene assigned.
Subsystem: PHAs Metabolism

- CoA + 3-Oxoadipyl-CoA -> Acetyl-CoA + Succinyl-CoA in the cytosol. 3-oxoadipyl-CoA thiolase (EC 2.3.1.174), no gene assigned.
Subsystem: Benzoate degradation

- N-Acetyl-D-glucosamine 6-phosphate <-> N-Acetyl-D-glucosamine 1-phosphate in the cytosol. Phosphoacetylglucosamine mutase (EC 5.4.2.3), no gene assigned.
Subsystem: Aminosugars metabolism

- ATP + CoA + Propionate (n-C3:0) -> AMP + Propanoyl-CoA + Diphosphate in the cytosol. Acetyl-CoA synthase (propionate) (EC 6.2.1.17), encoded by NODE_3_length_41557_cov_4_675076.
Subsystem: Propanoate metabolism

- 5-amino-1-(5-phospho-D-ribosyl)imidazole + CO2 <-> 5-amino-1-(5-phospho-D-ribosyl)imidazole-4-carboxylate + H+ in the cytosol. Phosphoribosylaminoimidazole carboxylase (EC 4.1.1.21), no gene assigned.
Subsystem: IMP Biosynthesis

- 499 H2O + Starch n=1200 repeat units (300 repeat units amylose, 900 repeat units amylopectin, corresponds to potatoe starch) -> 100 D-Glucose + 100 Maltose + 300 Maltotriose in the extracellular space. Starch hydrolysis by alpha-1,4-amylase and alpha-1,6 pullulanase, encoded by NODE_127_length_4992_cov_3_823375.
- 399 H2O + Pullulan (n=1200 repeat units, alpha-1,4 and alph-1,6 bounds) -> 400 Maltotriose in the extracellular space. Pullulane hydrolysis by alpha-1,6 pullulanase and ?, encoded by NODE_127_length_4992_cov_3_823375.
Subsystem: Starch metabolism

- Beta-Alanine + Pyruvate <-> L-Alanine + Malonate semialdehyde in the cytosol. B alanine pyruvate aminotransferase (EC 2.6.1.18), no gene assigned.
Subsystem: beta-Alanine metabolism

- Betaine aldehyde + H2O + NAD+ -> Glycine betaine + 2 H+ + NADH in the cytosol. Betaine-aldehyde dehydrogenase (EC 1.2.1.8), no gene assigned.
Subsystem: Glycine, serine and threonine metabolism

- Choline + NAD+ -> Betaine aldehyde + H+ + NADH in the cytosol. Choline dehydrogenase (EC 1.1.1.1), encoded by NODE_35_length_15769_cov_4_702622.
- D-Alanine + H2O + O2 -> Hydrogen peroxide + Ammonium + Pyruvate in the cytosol. D amino acid oxidase (EC 1.4.3.3), no gene assigned.
Subsystem: Other Amino Acid Metabolism

- CTP + DCMP <-> CDP + DCDP in the cytosol. Adenylate kinase, no gene assigned.
- ATP + H+ + Sulfate -> Adenosine 5'-phosphosulfate + Diphosphate in the cytosol. Sulfate adenylyltransferase (EC 2.7.7.4), encoded by NODE_45_length_13670_cov_3_963570.
Subsystem: Nucleotides

- ATP + Deoxyguanosine -> ADP + DGMP + H+ in the cytosol. Deoxyguanosine kinase (EC 2.7.1.113, 2.7.1.145, 2.7.1.74), no gene assigned.
Subsystem: Purine metabolism

- CoA + 2 H2O + 1,2-Dihydroxy-1,2-dihydrophenylacetyl-CoA -> (3S)-3-Hydroxyadipyl-CoA + Acetyl-CoA + H+ + H2 in the cytosol. 1,2-Dihydroxy-1,2-dihydrophenylacetyl-CoA Hydratase/Isomerase/Ketothiolase complex, no gene assigned.
Subsystem: Phenylacetyl-CoA pathway

- L-Serine + 5,6,7,8-Tetrahydrofolate <-> Glycine + H2O + 5,10-Methylenetetrahydrofolate in the cytosol. Glycine hydroxymethyltransferase, reversible (EC 2.1.2.1), no gene assigned.
- L-Serine -> Ammonium + Pyruvate in the cytosol. L-serine deaminase (EC 4.3.1.19), encoded by NODE_179_length_3063_cov_3_730386.
Subsystem: Glycine and Serine Metabolism

- H+ [extracellular space] + D-Glutamate [extracellular space] -> D-Glutamate [cytosol] + H+ [cytosol]. D glutamate transport in via proton symport, no gene assigned.
Subsystem: DGLU transport

- L-Glutamate + H2O + NADP+ <-> 2-Oxoglutarate + H+ + NADPH + Ammonium in the cytosol. Glutamate dehydrogenase (NADP) (EC 1.4.1.4), encoded by NODE_142_length_4371_cov_2_847312.
- 2-Oxoglutarate + L-Glutamine + H+ + NADPH -> 2 L-Glutamate + NADP+ in the cytosol. Glutamate synthase (NADPH) (EC 1.4.1.13), encoded by NODE_16_length_24600_cov_3_909472.
Subsystem: Glutamate metabolism

- 2 H+ + NADH + Hydroxylamine -> H2O + NAD+ + Ammonium in the cytosol. Hydroxylamine reductase (EC 1.7.99.1), encoded by NODE_33_length_16199_cov_3_936819.
Subsystem: Nitrite metabolism

- CO2 + H2O <-> H+ + Bicarbonate in the cytosol. HCO3 equilibration reaction (EC 4.2.1.1), spontaneous (no gene).
Subsystem: Butanoate metabolism

- 2 H2 + NADP+ + Ferredoxin (oxidized form 4:2) <-> 3 H+ + NADPH + Ferredoxin (reduced form 4:2) in the cytosol. Ferredoxin NADPH linked hydrogenase, no gene assigned.
Subsystem: Energy Metabolism

- Isocitrate + NAD+ <-> 2-Oxoglutarate + CO2 + NADH in the cytosol. Isocitrate dehydrogenase (NAD) (EC 1.1.1.41), no gene assigned.
Subsystem: Citrate cycle (TCA cycle)

- Acetyl-CoA + 17 H+ + 6 Malonyl-CoA + 12 NADPH -> 6 CO2 + 7 CoA + 5 H2O + 12 NADP+ + Tetradecanoate (n-C14:0) in the cytosol. B-ketoacyl synthetase (n-C14:0) (EC 2.3.1.41), encoded by NODE_17_length_24258_cov_4_087424 and NODE_42_length_14737_cov_3_474254.
Subsystem: Lipids

- H+ + H2O + 5-Methylcytosine <-> Ammonium + Thymine in the cytosol. 5-Methylcytosine aminohydrolase (EC 3.5.4.1), encoded by NODE_138_length_4740_cov_2_786126.
Subsystem: Nucleotide Metabolism

- CoA + Malonate semialdehyde + NAD+ -> Acetyl-CoA + CO2 + NADH in the cytosol. Methylmalonate-semialdehyde dehydrogenase (malonic semialdehyde) (EC 1.2.1.27), no gene assigned.
Subsystem: Inositol Metabolism

- Maltose + Phosphate -> D-Glucose + Beta D Glucose 1 phosphate in the cytosol. Maltose phosphorylase (EC 2.4.1.8), no gene assigned.
Subsystem: Starch and sucrose metabolism

- H+ + Nitrous oxide + NADH -> H2O + NAD+ + Nitrogen in the cytosol. Nitrous oxide reductase (nadh) (EC 1.7.99.6), encoded by NODE_33_length_16199_cov_3_936819.
- 16 ATP + 16 H2O + 4 Ferredoxin (reduced form 4:2) + Nitrogen -> 16 ADP + 6 H+ + H2 + 2 Ammonium + 16 Phosphate + 4 Ferredoxin (oxidized form 4:2) in the cytosol. Nitrogenase, no gene assigned.
Subsystem: Nitrogen metabolism

- DGTP + NAD+ -> DGDP + H+ + NADP+ in the cytosol. NAD kinase  dGTP (EC 2.7.1.23), no gene assigned.
- ATP + 2-(Formamido)-N1-(5-phospho-D-ribosyl)acetamidine -> ADP + 5-amino-1-(5-phospho-D-ribosyl)imidazole + H+ + Phosphate in the cytosol. Phosphoribosylaminoimidazole synthetase (EC 6.3.3.1), encoded by NODE_159_length_3645_cov_2_903900.
Subsystem: Nucleotides and nucleic acids

- ATP + Deamino-NAD+ + L-Glutamine + H2O -> AMP + L-Glutamate + H+ + NAD+ + Diphosphate in the cytosol. Nicotinate-mononucleotide adenylyltransferase (EC 6.3.5.1), encoded by NODE_137_length_4749_cov_3_048573.
- H+ + Nicotinamide + 5-Phospho-alpha-D-ribose 1-diphosphate -> NMN + Diphosphate in the cytosol. NMN synthetase (EC 2.4.2.12), no gene assigned.
Subsystem: NAD Metabolism

- ATP + H2O -> ADP + H+ + Phosphate in the cytosol. Nucleoside-triphosphatase (ATP) (EC 3.6.4.9), encoded by NODE_107_length_6077_cov_5_457323 or NODE_124_length_5230_cov_3_043092.
- ATP + H2O -> ADP + H+ + Phosphate in the cytosol. ATP maintenance requirement (EC 3.6.1.15, 3.6.1.3, 3.6.1.5), spontaneous (no gene).
Subsystem: Biomass and maintenance functions

- 5 H+ + Nitrite + 2 Ferredoxin (reduced form 4:2) -> H2O + 2 Ferredoxin (oxidized form 4:2) + Hydroxylamine in the cytosol. Nitrite Reductase (hydroxylamine forming), no gene assigned.
Subsystem: Nitrate Reduction Pathway

- ATP [cytosol] + H2O [cytosol] + Ornithine [extracellular space] -> ADP [cytosol] + H+ [cytosol] + Ornithine [cytosol] + Phosphate [cytosol]. Ornithine transport via ABC system (EC 3.6.3.21), encoded by NODE_169_length_3312_cov_2_331593.
Subsystem: ORN transport

- ATP + Bicarbonate + Pyruvate -> ADP + H+ + Oxaloacetate + Phosphate in the cytosol. Pyruvate carboxylase (EC 6.4.1.1), encoded by NODE_43_length_14495_cov_3_724446.
Subsystem: TCA cycle

- H2 + O2 + Phenylacetyl-CoA -> 1,2-Dihydroxy-1,2-dihydrophenylacetyl-CoA in the cytosol. Phenylacetyl-CoA oxygenase/reductase, encoded by NODE_131_length_4866_cov_3_004989 and NODE_152_length_4067_cov_3_445165.
Subsystem: Phenylalanine metabolism

- Glyceraldehyde 3-phosphate + L-Glutamine + Alpha-D-Ribose 5-phosphate -> L-Glutamate + H+ + 3 H2O + Phosphate + Pyridoxal 5'-phosphate in the cytosol. Pyridoxal-5-phosphate synthase, no gene assigned.
Subsystem: Amino Acid Metabolism

- H2O + Diphosphate -> H+ + 2 Phosphate in the cytosol. Inorganic diphosphatase (EC 3.6.1.1), no gene assigned.
- ATP + Oxaloacetate -> ADP + CO2 + Phosphoenolpyruvate in the cytosol. Phosphoenolpyruvate carboxykinase (EC 4.1.1.49), encoded by NODE_81_length_8156_cov_4_062585.
Subsystem: Anaplerotic Reactions

- ATP + Phosphate + Pyruvate -> AMP + H+ + Phosphoenolpyruvate + Diphosphate in the cytosol. Pyruvate,phosphate dikinase. (EC 2.7.9.1), encoded by NODE_32_length_16322_cov_4_406037.
Subsystem: Central Metabolism

- ATP + D-Ribulose -> ADP + H+ + D-Ribulose 5-phosphate in the cytosol. RBK Dr (EC 2.7.1.16, 2.7.1.47), no gene assigned.
Subsystem: Pentose and glucuronate interconversions

- 2 Reduced glutathione + Thiosulfate <-> Oxidized glutathione + Hydrogen sulfide + Sulfite in the cytosol. Thiosulfate Reductase (EC 2.8.1.3), no gene assigned.
- 8 H+ + Sulfite + 3 Ferredoxin (reduced form 4:2) -> 3 H2O + Hydrogen sulfide + 3 Ferredoxin (oxidized form 4:2) in the cytosol. Sulfite reductase (ferredoxin dependent), no gene assigned.
Subsystem: Sulfur metabolism

- Hydrogen peroxide + Reduced thioredoxin -> 2 H2O + Oxidized thioredoxin in the cytosol. Hydrogen peroxide reductase (thioredoxin) (EC 1.11.1.16), encoded by NODE_87_length_7542_cov_4_705623.
Subsystem: Cofactor and Prosthetic Group Metabolism

- DUMP + H+ + 5,10-Methylenetetrahydrofolate + NADPH -> DTMP + NADP+ + 5,6,7,8-Tetrahydrofolate in the cytosol. Thymidylate synthase (FAD dependent) (EC 2.1.1.148), no gene assigned.
Subsystem: Pyrimidine metabolism

- H2O + Thiamin -> 4-Amino-5-hydroxymethyl-2-methylpyrimidine + 4-Methyl-5-(2-hydroxyethyl)-thiazole + H+ in the cytosol. Thiaminase (EC 3.5.99.2), no gene assigned.
Subsystem: Thiamine metabolism

- 2-Oxoglutarate + L-Tryptophan <-> L-Glutamate + Indolepyruvate in the cytosol. Tryptophan transaminase (EC 2.6.1.27), encoded by NODE_46_length_13485_cov_3_107744.
Subsystem: Tryptophan metabolism

- H2O + UDP-N-acetyl-D-glucosamine -> N-Acetyl-D-mannosamine + H+ + UDP in the cytosol. UDP-N-acetyl-D-glucosamine 2-epimerase (Hydrolysis) (EC 5.1.3.7), encoded by NODE_97_length_6701_cov_3_134667.
Subsystem: Aminosugar metabolism

- ATP [cytosol] + H2O [cytosol] + L-Arginine [extracellular space] -> ADP [cytosol] + L-Arginine [cytosol] + H+ [cytosol] + Phosphate [cytosol]. L-arginine transport via ABC system (EC 3.6.3.21), no gene assigned.
Subsystem: ATP-driven transport